Galactose Degradation/Leloir Pathway (SMP0449671)

Organism: Escherichia coli W
Category: Metabolite Pathway / Metabolic

Description
The degradation of galactose, also known as Leloir pathway, requires 3 main enzymes once Beta-D-galactose has been converted to galactose through an Aldose-1-epimerase. These are: galactokinase , galactose-1-phosphate uridylyltransferase and UDP-glucose 4-epimerase. Beta-D-galactose can be uptaken from the environment through a galactose proton symporter. It can also be produced by lactose degradation involving a lactose permease to uptake lactose from the environment and a beta-galactosidase to turn lactose into Beta-D-galactose. Galactose is degraded through the following process: Beta-D-galactose is introduced into the cytoplasm through a galactose proton symporter, or it can be synthesized from an alpha lactose that is introduced into the cytoplasm through a lactose permease. Alpha lactose interacts with water through a beta-galactosidase resulting in a beta-D-glucose and beta-D-galactose. Beta-D-galactose is isomerized into D-galactose. D-Galactose undergoes phosphorylation through a galactokinase, hence producing galactose 1 phosphate. On the other side of the pathway, a gluose-1-phosphate (product of the interaction of alpha-D-glucose 6-phosphate with a phosphoglucomutase resulting in a alpha-D-glucose-1-phosphate, an isomer of Glucose 1-phosphate, or an isomer of Beta-D-glucose 1-phosphate) interacts with UTP and a hydrogen ion in order to produce a uridine diphosphate glucose. This is followed by the interaction of galactose-1-phosphate with an established amount of uridine diphosphate glucose through a galactose-1-phosphate uridylyltransferase, which in turn output a glucose-1-phosphate and a uridine diphosphate galactose. The glucose -1-phosphate is transformed into a uridine diphosphate glucose through UTP--glucose-1-phosphate uridylyltransferase. The product, uridine diphosphate glucose, can undergo a reversible reaction in which it can be turned into uridine diphosphategalactose through an UDP-glucose 4-epimerase, and so the cycle can keep going as long as more lactose or galactose is imported into the cell.

References
PMID 3158881, PMID 8905232, PMID 9278503, PMID 7966338, PMID 6313347, PMID 17126292, PMID 9097039, PMID 16738553, PMID 1530890, PMID 14702039